Starch and sucrose metabolism in Escherichia coli DEC13C
Subsystem of AGORA2 Escherichia coli DEC13C, a genome-scale metabolic model of Escherichia coli DEC13C, version 2.01. It holds 26 reactions and 33 genes.

- cellobiose + Water → 2 D-glucose in the cytosol. 1,4-beta-D-Glucan glucohydrolase (EC 3.2.1.21), encoded by WP_000871512.1.
- Water + alpha-Methyl-D-glucoside ⇌ D-glucose + methanol in the cytosol. beta-glucosidase (methyl-alpha-D-glucoside) (EC 3.2.1.21), encoded by WP_000871512.1.
- Water + beta-Methylglucoside ⇌ D-glucose + methanol in the cytosol. beta-glucosidase (EC 3.2.1.21), encoded by WP_000871512.1.
- Maltose + hydrogenphosphate ⇌ beta D-Glucose 1-phosphate + D-glucose in the cytosol. Maltose phosphorylase (EC 2.4.1.8), encoded by BC76_RS16520 and BC76_RS16520.
- hydrogenphosphate + Trehalose ⇌ beta D-Glucose 1-phosphate + D-glucose in the cytosol. alpha,alpha-Trehalose:orthophosphate beta-D-glucosyltransferase (EC 2.4.1.64), encoded by BC76_RS16520 and BC76_RS16520.
- 2 Sucrose ⇌ 1F-beta-D-Fructosylsucrose + D-glucose in the cytosol. Sucrose:sucrose 1F-beta-D-fructosyltransferase, encoded by BC76_RS18860 or WP_001297200.1.
- ATP + cellobiose → 6-Phospho-beta-D-glucosyl-(1,4)-D-glucose + ADP + proton in the cytosol. beta-glucoside kinase, cellobiose kinase, encoded by WP_001116594.1 or BC76_RS18020.
- ADP alpha-D-glucoside(2-) → ADP + Glycogen + proton in the cytosol. glycogen synthase (ADPGlc) (EC 2.4.1.21), encoded by BC76_RS05315.
- Glycogen + hydrogenphosphate → D-Glucose 1-phosphate in the cytosol. glycogen phosphorylase, encoded by (WP_000081909.1 or BC76_RS05380) or (BC76_RS05320 or WP_000993455.1).
- 3-Phospho-D-glyceroyl phosphate + D-Glucose 1-phosphate → 3-Phospho-D-glycerate + Alpha-D-Glucose 1,6-bisphosphate in the cytosol. 3 phospho D glyceroyl phosphate alpha D glucose 1 phosphate 6 phosphotransferase, encoded by BC76_RS02665.
- 2 D-Glucose 1-phosphate + proton → Alpha-D-Glucose 1,6-bisphosphate + D-glucose in the cytosol. D Glucose 1 phosphate D glucose 1 phosphate 6 phosphotransferase irreversible, encoded by WP_001296796.1.
- maltopentaose + hydrogenphosphate ⇌ D-Glucose 1-phosphate + Maltotetraose in the cytosol. Maltodextrin phosphorylase (maltopentaose) (EC 2.4.1.1), encoded by WP_000081909.1 or BC76_RS05380.
- Maltohexaose + hydrogenphosphate ⇌ D-Glucose 1-phosphate + maltopentaose in the cytosol. Maltodextrin phosphorylase (maltohexaose) (EC 2.4.1.1), encoded by WP_000081909.1 or BC76_RS05380.
- maltoheptaose + hydrogenphosphate ⇌ D-Glucose 1-phosphate + Maltohexaose in the cytosol. Maltodextrin phosphorylase (maltoheptaose) (EC 2.4.1.1), encoded by WP_000081909.1 or BC76_RS05380.
- Maltose + Maltohexaose → D-glucose + maltoheptaose in the cytosol. Amylomaltase (maltohexaose) (EC 2.4.1.25), encoded by BC76_RS05385.
- Maltose + maltopentaose → D-glucose + Maltohexaose in the cytosol. Amylomaltase (maltopentaose) (EC 2.4.1.25), encoded by BC76_RS05385.
- Maltose + Maltotetraose → D-glucose + maltopentaose in the cytosol. Amylomaltase (maltotetraose) (EC 2.4.1.25), encoded by BC76_RS05385.
- Water + Maltose 6-phosphate → D-Glucose 6-phosphate + D-glucose in the cytosol. maltose-6-phosphate hydrolase (EC 3.2.1.122), no gene assigned.
- D-Glucose 6-phosphate + UDPglucose → proton + alpha,alpha-Trehalose 6-phosphate + UDP in the cytosol. alpha,alpha-trehalose-phosphate synthase (UDP-forming) (EC 2.4.1.15), encoded by BC76_RS13415.
- Water + alpha,alpha-Trehalose 6-phosphate → D-Glucose 6-phosphate + D-glucose in the cytosol. trehalose-6-phosphate hydrolase (EC 3.2.1.93), encoded by BC76_RS00745.
- Trehalose ⇌ Maltose in the cytosol. maltose trehalose isomerase (EC 5.4.99.16), encoded by WP_000073243.1 or BC76_RS08260.
- Maltose + maltotriose → D-glucose + Maltotetraose in the cytosol. Amylomaltase (maltotriose) (EC 2.4.1.25), encoded by BC76_RS05385.
- Water + Maltose → 2 D-glucose in the cytosol. Alpha-Glucosidase (EC 3.2.1.20), encoded by WP_000695453.1 or BC76_RS21965 or (BC76_RS20480 or BC76_RS13610 or WP_000281542.1 or WP_000649014.1).
- Acetyl-CoA + Maltose ⇌ Acetyl-maltose + Coenzyme A in the cytosol. maltose O-acetyltransferase (EC 2.3.1.79), encoded by WP_000102578.1 or BC76_RS21675.
- Water + Trehalose → 2 D-glucose in the cytosol. Alpha, Alpha-Trehalase (EC 3.2.1.28), encoded by (WP_000934218.1 or WP_000841718.1 or BC76_RS17420) or BC76_RS04875 or (BC76_RS15205 or WP_000945878.1).
- Water + UDPglucose → D-Glucose 1-phosphate + 2 proton + UMP in the cytosol. UDPglucose Pyrophosphohydrolase (EC 3.6.1.45, 3.6.1.8, 3.6.1.9), encoded by BC76_RS21575.